A KEGG organism pathway
Organism: Pseudomonas putida GB-1 (Prokaryotes > Bacteria > other Gammaproteobacteria > Pseudomonas)
The steps and any description are KEGG's general ones. This genome's genes are matched to them by orthology.

Genes:
* PputGB1_0477: DNA-directed RNA polymerase, beta subunit [K03043; EC 2.7.7.6]
* PputGB1_0478: DNA-directed RNA polymerase, beta' subunit [K03046; EC 2.7.7.6]
* PputGB1_0508: DNA-directed RNA polymerase, alpha subunit [K03040; EC 2.7.7.6]
* PputGB1_5349: DNA-directed RNA polymerase, omega subunit [K03060; EC 2.7.7.6]

The pathway described above: RNA polymerase - Pseudomonas putida GB-1
KEGG pathway ppg03020
Class: Genetic Information Processing > Transcription
